# De Novo Triacylglycerol Biosynthesis TG(21:0/i-21:0/8:0) (SMP0035935, PW036837)

Organism: Homo sapiens
Category: Metabolic

## Summary
A triglyceride (TG, triacylglycerol, TAG, or triacylglyceride) is an ester derived from glycerol and three fatty acids. Triglycerides are the main constituents of body fat in humans and other animals, as well as vegetable fat. They are also present in the blood to enable the bidirectional transference of adipose fat and blood glucose from the liver, and are a major component of human skin oils. (Wikipedia) De novo biosynthesis of triglycerides is also known as the phosphatidic acid pathway, and it is mainly associated with the liver and adipose tissue. All membrane-localized enzymes are coloured dark green in the image. First, dihydroxyacetone phosphate (or glycerone phosphate) from glycolysis is used by the cytosolic enzyme glycerol-3-phosphate dehydrogenase [NAD(+)] to synthesize sn-glycerol 3-phosphate. Second, the mitochondrial outer membrane enzyme glycerol-3-phosphate acyltransferase esterifies an acyl-group to the sn-1 position of sn-glycerol 3-phosphate to form 1-acyl-sn-glycerol 3-phosphate (lysophosphatidic acid or LPA). The next three steps are localized to the endoplasmic reticulum membrane. The enzyme 1-acyl-sn-glycerol-3-phosphate acyltransferase converts LPA into phosphatidic acid (1,2-diacyl-sn-glycerol 3-phosphate) by esterifying an acyl-group to the sn-2 position of the glycerol backbone. Next, magnesium-dependent phosphatidate phosphatase catalyzes the conversion of phosphatidic acid into diacylglycerol. Last, the enzyme diacylglycerol O-acyltransferase synthesizes triacylglycerol from diacylglycerol and a fatty acyl-CoA.

## Steps
1. NADH + Dihydroxyacetone phosphate + Hydrogen Ion => NAD + Glycerol 3-phosphate; enzyme: Glycerol-3-phosphate dehydrogenase [NAD(+)], cytoplasmic (GPD1)
2. Heneicosanoyl-CoA + Glycerol 3-phosphate => Coenzyme A + LPA(21:0/0:0); enzyme: Glycerol-3-phosphate acyltransferase 1, mitochondrial (GPAM)
3. Isoheneicosanoyl-CoA + LPA(21:0/0:0) => Coenzyme A + PA(21:0/i-21:0); enzyme: 1-acyl-sn-glycerol-3-phosphate acyltransferase alpha (AGPAT1)
4. PA(21:0/i-21:0) + Water => DG(21:0/i-21:0/0:0) + Phosphate; enzyme: Phosphatidate phosphatase LPIN1 (LPIN1)
5. DG(21:0/i-21:0/0:0) + Octanoyl-CoA => Coenzyme A + TG(21:0/i-21:0/8:0); enzyme: Diacylglycerol O-acyltransferase 1 (DGAT1)

## Linked pathways
Glycolysis via Dihydroxyacetone phosphate

## Proteins
Glycerol-3-phosphate acyltransferase 1, mitochondrial (GPAM, Q9HCL2); Glycerol-3-phosphate dehydrogenase [NAD(+)], cytoplasmic (GPD1, P21695); 1-acyl-sn-glycerol-3-phosphate acyltransferase alpha (AGPAT1, Q99943); Diacylglycerol O-acyltransferase 1 (DGAT1, O75907); Phosphatidate phosphatase LPIN1 (LPIN1, Q14693)

## Metabolites
Coenzyme A; DG(21:0/i-21:0/0:0); Dihydroxyacetone phosphate; Glycerol 3-phosphate; Heneicosanoyl-CoA; Hydrogen Ion; Isoheneicosanoyl-CoA; LPA(21:0/0:0); NAD; NADH; Octanoyl-CoA; PA(21:0/i-21:0); Phosphate; TG(21:0/i-21:0/8:0); Water

## References
PMID 18238778, PMID 21873652, PMID 16214399, PMID 8944226, PMID 24549054, PMID 7772607, PMID 14702039, PMID 17974005